Exchange/demand reaction in Bacteroides intestinalis KLE1704
Subsystem of AGORA2 Bacteroides intestinalis KLE1704, a genome-scale metabolic model of Bacteroides intestinalis KLE1704, version 2.01. It holds 130 reactions and 101 genes.

- ATP + Water -> ADP + proton + hydrogenphosphate in the cytosol. Demand for ATP, Cytosolic, no gene assigned.
- -> DNA replication in the cytosol. DNA replication, encoded by Bacteroides_intestinalis_KLE1704__.RAST.CDS.4876 and unknown gene and Bacteroides_intestinalis_KLE1704__.RAST.CDS.1242 and Bacteroides_intestinalis_KLE1704__.RAST.CDS.1113 and Bacteroides_intestinalis_KLE1704__.RAST.CDS.5075 and Bacteroides_intestinalis_KLE1704__.RAST.CDS.4309 and unknown gene and Bacteroides_intestinalis_KLE1704__.RAST.CDS.4864 and unknown gene and Bacteroides_intestinalis_KLE1704__.RAST.CDS.2269 and (Bacteroides_intestinalis_KLE1704__.RAST.CDS.5266 or Bacteroides_intestinalis_KLE1704__.RAST.CDS.679 or Bacteroides_intestinalis_KLE1704__.RAST.CDS.3199 or Bacteroides_intestinalis_KLE1704__.RAST.CDS.1615 or Bacteroides_intestinalis_KLE1704__.RAST.CDS.1091 or Bacteroides_intestinalis_KLE1704__.RAST.CDS.5199) and Bacteroides_intestinalis_KLE1704__.RAST.CDS.4871 and Bacteroides_intestinalis_KLE1704__.RAST.CDS.888 and Bacteroides_intestinalis_KLE1704__.RAST.CDS.3788 and unknown gene and Bacteroides_intestinalis_KLE1704__.RAST.CDS.1880 and Bacteroides_intestinalis_KLE1704__.RAST.CDS.4532 and Bacteroides_intestinalis_KLE1704__.RAST.CDS.3431 and unknown genes and Bacteroides_intestinalis_KLE1704__.RAST.CDS.3568 and Bacteroides_intestinalis_KLE1704__.RAST.CDS.4624 and unknown gene.
- -> Protein biosynthesis in the cytosol. Protein biosynthesis, encoded by Bacteroides_intestinalis_KLE1704__.RAST.CDS.565 and Bacteroides_intestinalis_KLE1704__.RAST.CDS.3388 and Bacteroides_intestinalis_KLE1704__.RAST.CDS.3383 and Bacteroides_intestinalis_KLE1704__.RAST.CDS.3401 and Bacteroides_intestinalis_KLE1704__.RAST.CDS.4048 and Bacteroides_intestinalis_KLE1704__.RAST.CDS.3393 and Bacteroides_intestinalis_KLE1704__.RAST.CDS.2787 and Bacteroides_intestinalis_KLE1704__.RAST.CDS.5058 and Bacteroides_intestinalis_KLE1704__.RAST.CDS.3405 and Bacteroides_intestinalis_KLE1704__.RAST.CDS.3396 and Bacteroides_intestinalis_KLE1704__.RAST.CDS.5541 and Bacteroides_intestinalis_KLE1704__.RAST.CDS.5059 and Bacteroides_intestinalis_KLE1704__.RAST.CDS.4730 and Bacteroides_intestinalis_KLE1704__.RAST.CDS.564 and Bacteroides_intestinalis_KLE1704__.RAST.CDS.3397 and Bacteroides_intestinalis_KLE1704__.RAST.CDS.2738 and Bacteroides_intestinalis_KLE1704__.RAST.CDS.3390 and Bacteroides_intestinalis_KLE1704__.RAST.CDS.3377 and Bacteroides_intestinalis_KLE1704__.RAST.CDS.5060 and Bacteroides_intestinalis_KLE1704__.RAST.CDS.562 and Bacteroides_intestinalis_KLE1704__.RAST.CDS.3984 and Bacteroides_intestinalis_KLE1704__.RAST.CDS.3411 and unknown gene and Bacteroides_intestinalis_KLE1704__.RAST.CDS.4009 and Bacteroides_intestinalis_KLE1704__.RAST.CDS.547 and Bacteroides_intestinalis_KLE1704__.RAST.CDS.1795 and Bacteroides_intestinalis_KLE1704__.RAST.CDS.3419 and Bacteroides_intestinalis_KLE1704__.RAST.CDS.5092 and Bacteroides_intestinalis_KLE1704__.RAST.CDS.3423 and Bacteroides_intestinalis_KLE1704__.RAST.CDS.3398 and Bacteroides_intestinalis_KLE1704__.RAST.CDS.3985 and Bacteroides_intestinalis_KLE1704__.RAST.CDS.2606 and Bacteroides_intestinalis_KLE1704__.RAST.CDS.2110 and Bacteroides_intestinalis_KLE1704__.RAST.CDS.3376 and unknown gene and Bacteroides_intestinalis_KLE1704__.RAST.CDS.1972 and Bacteroides_intestinalis_KLE1704__.RAST.CDS.3672 and unknown gene and Bacteroides_intestinalis_KLE1704__.RAST.CDS.3392 and Bacteroides_intestinalis_KLE1704__.RAST.CDS.3387 and unknown gene and Bacteroides_intestinalis_KLE1704__.RAST.CDS.2739 and Bacteroides_intestinalis_KLE1704__.RAST.CDS.3394 and Bacteroides_intestinalis_KLE1704__.RAST.CDS.717 and Bacteroides_intestinalis_KLE1704__.RAST.CDS.3412 and Bacteroides_intestinalis_KLE1704__.RAST.CDS.4893 and Bacteroides_intestinalis_KLE1704__.RAST.CDS.3389 and Bacteroides_intestinalis_KLE1704__.RAST.CDS.3391 and Bacteroides_intestinalis_KLE1704__.RAST.CDS.3374 and Bacteroides_intestinalis_KLE1704__.RAST.CDS.4894 and Bacteroides_intestinalis_KLE1704__.RAST.CDS.3746 and unknown gene and Bacteroides_intestinalis_KLE1704__.RAST.CDS.566 and Bacteroides_intestinalis_KLE1704__.RAST.CDS.1469 and Bacteroides_intestinalis_KLE1704__.RAST.CDS.3403 and Bacteroides_intestinalis_KLE1704__.RAST.CDS.3378 and Bacteroides_intestinalis_KLE1704__.RAST.CDS.3410 and Bacteroides_intestinalis_KLE1704__.RAST.CDS.3569 and Bacteroides_intestinalis_KLE1704__.RAST.CDS.3385 and Bacteroides_intestinalis_KLE1704__.RAST.CDS.515 and Bacteroides_intestinalis_KLE1704__.RAST.CDS.3399 and Bacteroides_intestinalis_KLE1704__.RAST.CDS.4849 and Bacteroides_intestinalis_KLE1704__.RAST.CDS.3379 and Bacteroides_intestinalis_KLE1704__.RAST.CDS.3987 and Bacteroides_intestinalis_KLE1704__.RAST.CDS.4623 and Bacteroides_intestinalis_KLE1704__.RAST.CDS.4450 and Bacteroides_intestinalis_KLE1704__.RAST.CDS.2737 and Bacteroides_intestinalis_KLE1704__.RAST.CDS.3406 and unknown gene and Bacteroides_intestinalis_KLE1704__.RAST.CDS.3384 and Bacteroides_intestinalis_KLE1704__.RAST.CDS.412 and Bacteroides_intestinalis_KLE1704__.RAST.CDS.3386 and Bacteroides_intestinalis_KLE1704__.RAST.CDS.3395 and Bacteroides_intestinalis_KLE1704__.RAST.CDS.5338 and Bacteroides_intestinalis_KLE1704__.RAST.CDS.3402 and Bacteroides_intestinalis_KLE1704__.RAST.CDS.3400 and Bacteroides_intestinalis_KLE1704__.RAST.CDS.14.
- -> RNA transcription in the cytosol. RNA transcription, encoded by unknown gene and Bacteroides_intestinalis_KLE1704__.RAST.CDS.4724 and unknown gene and Bacteroides_intestinalis_KLE1704__.RAST.CDS.3408 and Bacteroides_intestinalis_KLE1704__.RAST.CDS.4870 and unknown genes and Bacteroides_intestinalis_KLE1704__.RAST.CDS.4658 and Bacteroides_intestinalis_KLE1704__.RAST.CDS.3409 and Bacteroides_intestinalis_KLE1704__.RAST.CDS.1148 and Bacteroides_intestinalis_KLE1704__.RAST.CDS.5172 and Bacteroides_intestinalis_KLE1704__.RAST.CDS.1975 and Bacteroides_intestinalis_KLE1704__.RAST.CDS.3375.
Boundary reactions, cytosol, leaves the system: 5-deoxyribose.
Boundary reactions, extracellular space, both ways: 1,2-Diacyl-sn-glycerol (dioctadecanoyl, n-C18:0); (S)-propane-1,2-diol; meso-2,6-Diaminoheptanedioate; 4-Aminobenzoate; Acetate; Adenine; Adenosine; Adenosylcobalamin; L-alanine; L-arabinose; Arabinoxylan; Arabinotriose; L-arginine; L-asparagine; L-aspartate; Biotin; calcium(2+); Cob(I)alamin; Cob(II)alamin; Cadmium; cellobiose; cholesterol; Citrate; Chloride; Carbon dioxide; Co2+; chromate; Cu2+; L-cysteine; Cytidine; 2-deoxyadenosine; Deoxycytidine; Deoxyguanosine; Deoxyinosine; Deoxyuridine; Fe2+; Fe3+; Folate; Formate; Fumarate; D-Galactose; D-Galacturonate; D-glucose; D-glucuronate; L-glutamine; L-glutamate; Glycine; Glycerol; Guanosine; Oxidized glutathione; Guanine; proton; Hydrogen; Water; Hydrogen sulfide; Hg2+; L-histidine; Hypoxanthine; L-isoleucine; Indole; Inosine; Isobutyrate, 2-Methylpropanoate; Isocaproate; Isovalerate, 3-Methylbutanoate; potassium; D-lactate; L-lactate; Lactose; L-leucine; L-lysine; Maltose; D-Mannose; mannotriose (beta-1,4); L-methionine; magnesium; Mn2+; Menaquinone 7; Menaquinone 8; Sodium; Nicotinate; Nicotinamide; Ammonium; Nitrate; O2; Ornithine; Orotate; Lead; L-phenylalanine; Protoheme; hydrogenphosphate; (R)-Pantothenate; Propionate; Diphosphate; L-proline; Putrescine; Pyridoxamine; Pyridoxal; Pyridoxal 5-phosphate; Pyridoxine; Pyruvate; Raffinose; Riboflavin; L-Rhamnose; L-serine; Siroheme; sulfate; Spermidine; Stachyose; Succinate; Sucrose; Thiamin; L-threonine; Thymidine; L-tryptophan; tetradecanoate (n-C14:0); L-tyrosine; uracil; Urea; Uridine; L-valine; Xanthine; aldehydo-D-xylose; Oat spelt xylan; Zinc.
Boundary reactions, cytosol, both ways: Produced biomass.